Organism: Bos taurus
Category: Metabolite Pathway / Metabolic
Propagated by homology from SMP0017049

## Summary
A triglyceride (TG, triacylglycerol, TAG, or triacylglyceride) is an ester derived from glycerol and three fatty acids. Triglycerides are the main constituents of body fat in humans and other animals, as well as vegetable fat. They are also present in the blood to enable the bidirectional transference of adipose fat and blood glucose from the liver, and are a major component of human skin oils. (Wikipedia) De novo biosynthesis of triglycerides is also known as the phosphatidic acid pathway, and it is mainly associated with the liver and adipose tissue. All membrane-localized enzymes are coloured dark green in the image. First, dihydroxyacetone phosphate (or glycerone phosphate) from glycolysis is used by the cytosolic enzyme glycerol-3-phosphate dehydrogenase [NAD(+)] to synthesize sn-glycerol 3-phosphate. Second, the mitochondrial outer membrane enzyme glycerol-3-phosphate acyltransferase esterifies an acyl-group to the sn-1 position of sn-glycerol 3-phosphate to form 1-acyl-sn-glycerol 3-phosphate (lysophosphatidic acid or LPA). The next three steps are localized to the endoplasmic reticulum membrane. The enzyme 1-acyl-sn-glycerol-3-phosphate acyltransferase converts LPA into phosphatidic acid (1,2-diacyl-sn-glycerol 3-phosphate) by esterifying an acyl-group to the sn-2 position of the glycerol backbone. Next, magnesium-dependent phosphatidate phosphatase catalyzes the conversion of phosphatidic acid into diacylglycerol. Last, the enzyme diacylglycerol O-acyltransferase synthesizes triacylglycerol from diacylglycerol and a fatty acyl-CoA.

## Proteins
Glycerol-3-phosphate dehydrogenase [NAD(+)], cytoplasmic (GPD1, Q5EA88)

## Metabolites
Coenzyme A; DG(15:0/22:0/0:0); Dihydroxyacetone phosphate; Docosanoyl-CoA; Glycerol 3-phosphate; Hydrogen Ion; LysoPA(15:0/0:0); NAD; NADH; PA(15:0/22:0); Pentadecanoyl-CoA; Phosphate; TG(15:0/22:0/15:0); Water

## Reactions among these elements
1. Dihydroxyacetone phosphate + NADH => Glycerol 3-phosphate + NAD; catalysed by Glycerol-3-phosphate dehydrogenase [NAD(+)], cytoplasmic (GPD1)
2. Pentadecanoyl-CoA + Glycerol 3-phosphate => Coenzyme A + LysoPA(15:0/0:0); catalysed by Glycerol-3-phosphate acyltransferase (GNPAT), glycerol-3-phosphate acyltransferase
3. LysoPA(15:0/0:0) + Docosanoyl-CoA => Coenzyme A + PA(15:0/22:0); catalysed by 1-Acyl-sn-glycerol-3-phosphate acyltransferase (AGPAT1)
4. PA(15:0/22:0) + Water => DG(15:0/22:0/0:0) + Phosphate; catalysed by Phosphatidate phosphatase
5. DG(15:0/22:0/0:0) + Pentadecanoyl-CoA => TG(15:0/22:0/15:0) + Coenzyme A; catalysed by Diacylglycerol O-acyltransferase

## References
PMID 16305752, PMID 16276094, PMID 11860120, PMID 19393038, PMID 11827942, PMID 12077321

Pathway: De Novo Triacylglycerol Biosynthesis TG(15:0/22:0/15:0) (SMP0151461)